Glycine, serine, alanine, and threonine metabolism in Carnobacterium maltaromaticum
Subsystem of Carnobacterium_maltaromaticum_A40_bc84_testmultiplegenomes (TheMEMOLab/SalmonMicrobialGenomeAtlas_SMGA), a genome-scale metabolic model of Carnobacterium maltaromaticum. It holds 14 reactions and 25 genes.

- L-aspartate + ATP -> 4-Phospho-L-aspartate + ADP in the cytosol. aspartate kinase, irreversible, encoded by Carnobacterium_maltaromaticum_A40_bc84__testmultiplegenomes.RAST.CDS.2635 or Carnobacterium_maltaromaticum_A40_bc84__testmultiplegenomes.RAST.CDS.819 or Carnobacterium_maltaromaticum_A40_bc84__testmultiplegenomes.RAST.CDS.2634.
- L-Aspartate 4-semialdehyde + NADP+ + phosphate <-> 4-Phospho-L-aspartate + H+ + NADPH in the cytosol. aspartate-semialdehyde dehydrogenase (EC 1.2.1.11), encoded by Carnobacterium_maltaromaticum_A40_bc84__testmultiplegenomes.RAST.CDS.1626 or Carnobacterium_maltaromaticum_A40_bc84__testmultiplegenomes.RAST.CDS.1627.
- Choline + NAD+ -> betaine aldehyde + H+ + NADH in the cytosol. choline dehydrogenase (EC 1.1.1, 1.1.1.1), encoded by Carnobacterium_maltaromaticum_A40_bc84__testmultiplegenomes.RAST.CDS.515 or Carnobacterium_maltaromaticum_A40_bc84__testmultiplegenomes.RAST.CDS.621 or Carnobacterium_maltaromaticum_A40_bc84__testmultiplegenomes.RAST.CDS.2367 or Carnobacterium_maltaromaticum_A40_bc84__testmultiplegenomes.RAST.CDS.1722 or Carnobacterium_maltaromaticum_A40_bc84__testmultiplegenomes.RAST.CDS.166.
- S-Aminomethyldihydrolipoylprotein + 5,6,7,8-Tetrahydrofolate -> Dihydrolipolprotein + 5,10-Methylenetetrahydrofolate + Ammonium in the cytosol. glycine cleavage complex (EC 2.1.2.10), encoded by Carnobacterium_maltaromaticum_A40_bc84__testmultiplegenomes.RAST.CDS.1118.
- L-serine + 5,6,7,8-Tetrahydrofolate <-> Glycine + H2O + 5,10-Methylenetetrahydrofolate in the cytosol. Glycine Hydroxymethyltransferase, Reversible (EC 2.1.2.1), encoded by Carnobacterium_maltaromaticum_A40_bc84__testmultiplegenomes.RAST.CDS.935 or Carnobacterium_maltaromaticum_A40_bc84__testmultiplegenomes.RAST.CDS.936.
- L-homoserine + NAD+ <-> L-Aspartate 4-semialdehyde + H+ + NADH in the cytosol. homoserine dehydrogenase (NADH), encoded by Carnobacterium_maltaromaticum_A40_bc84__testmultiplegenomes.RAST.CDS.2645 or Carnobacterium_maltaromaticum_A40_bc84__testmultiplegenomes.RAST.CDS.2644.
- L-homoserine + NADP+ <-> L-Aspartate 4-semialdehyde + H+ + NADPH in the cytosol. homoserine dehydrogenase (NADPH) (EC 1.1.1.3), encoded by Carnobacterium_maltaromaticum_A40_bc84__testmultiplegenomes.RAST.CDS.2645 or Carnobacterium_maltaromaticum_A40_bc84__testmultiplegenomes.RAST.CDS.2644.
- ATP + L-homoserine -> ADP + H+ + O-phosphonato-L-homoserine(2-) in the cytosol. homoserine kinase (EC 2.7.1.39), encoded by Carnobacterium_maltaromaticum_A40_bc84__testmultiplegenomes.RAST.CDS.2643.
- H2O + O-phosphonato-L-homoserine(2-) -> phosphate + L-threonine in the cytosol. Threonine Synthase (EC 4.2.3.1), encoded by Carnobacterium_maltaromaticum_A40_bc84__testmultiplegenomes.RAST.CDS.341.
- L-threonine -> 2-Oxobutanoate + Ammonium in the cytosol. L-Threonine Deaminase (EC 4.3.1.19), encoded by Carnobacterium_maltaromaticum_A40_bc84__testmultiplegenomes.RAST.CDS.4150 or Carnobacterium_maltaromaticum_A40_bc84__testmultiplegenomes.RAST.CDS.4151.
- 3-Phospho-D-glycerate + NAD+ <-> 3-phosphonatooxypyruvate(3-) + H+ + NADH in the cytosol. 3-Phospho-D-glycerateNAD+ 2-oxidoreductase, encoded by Carnobacterium_maltaromaticum_A40_bc84__testmultiplegenomes.RAST.CDS.1027 or Carnobacterium_maltaromaticum_A40_bc84__testmultiplegenomes.RAST.CDS.636 or Carnobacterium_maltaromaticum_A40_bc84__testmultiplegenomes.RAST.CDS.1028.
- 3-phosphonatooxypyruvate(3-) + L-glutamate -> 2-Oxoglutarate + O-Phospho-L-serine in the cytosol. Phosphoserine Transaminase (EC 2.6.1.52), encoded by Carnobacterium_maltaromaticum_A40_bc84__testmultiplegenomes.RAST.CDS.1026.
- H2O + O-Phospho-L-serine -> phosphate + L-serine in the cytosol. Phosphoserine Phosphatase (L-Serine) (EC 3.1.3.3), encoded by Carnobacterium_maltaromaticum_A40_bc84__testmultiplegenomes.RAST.CDS.248.
- Pyruvate + L-serine <-> L-alanine + 3-hydroxypyruvate in the cytosol. serine-pyruvate aminotransferase (EC 2.6.1.51), encoded by Carnobacterium_maltaromaticum_A40_bc84__testmultiplegenomes.RAST.CDS.1968.